AGORA2 Staphylococcus sciuri subsp sciuri Z8: Fatty acid oxidation
Organism: Staphylococcus sciuri subsp sciuri Z8
8 reactions and 6 genes.

reaction | equation | compartment | EC | gene rule | PMID
ACACT2r: acetyl-CoA C-acyltransferase (butanoyl-CoA) (r) | Acetyl-CoA + Butanoyl-CoA ⇌ 3-Oxohexanoyl-CoA + CoA | cytosol | 2.3.1.16 | (g.244081.CDS.2513 or g.244081.CDS.1958 or g.244081.CDS.2068) or (g.244081.CDS.1958 or g.244081.CDS.2513) | -
ACACT3r: acetyl-CoA C-acyltransferase (hexanoyl-CoA) (r) | Acetyl-CoA + Hexanoyl-CoA (n-C6:0CoA) ⇌ 3-Oxooctanoyl-CoA + CoA | cytosol | 2.3.1.16 | g.244081.CDS.2068 or g.244081.CDS.1958 or g.244081.CDS.2513 | -
ACACT4r: acetyl-CoA C-acyltransferase (octanoyl-CoA) (r) | Acetyl-CoA + Octanoyl-CoA (n-C8:0CoA) ⇌ 3-Oxodecanoyl-CoA + CoA | cytosol | 2.3.1.16 | g.244081.CDS.2513 or g.244081.CDS.2068 or g.244081.CDS.1958 | -
ACACT5r: acetyl-CoA C-acyltransferase (decanoyl-CoA) (r) | Acetyl-CoA + Decanoyl-CoA (n-C10:0CoA) ⇌ 3-Oxododecanoyl-CoA + CoA | cytosol | 2.3.1.16 | g.244081.CDS.2513 or g.244081.CDS.2068 or g.244081.CDS.1958 | -
ACACT6r: acetyl-CoA C-acyltransferase (dodecanoyl-CoA) (r) | Acetyl-CoA + Dodecanoyl-CoA (n-C12:0CoA) ⇌ 3-Oxotetradecanoyl-CoA + CoA | cytosol | 2.3.1.16 | g.244081.CDS.2513 or g.244081.CDS.1958 or g.244081.CDS.2068 | -
ACACT7r: acetyl-CoA C-acyltransferase (tetradecanoyl-CoA) (r) | Acetyl-CoA + Tetradecanoyl-CoA (n-C14:0CoA) ⇌ 3-oxopalmitoyl-CoA(4-) + CoA | cytosol | 2.3.1.16 | g.244081.CDS.2513 or g.244081.CDS.2068 or g.244081.CDS.1958 | -
ACOATA: Acetyl Coenzyme A Acp Transacylase | acyl carrier protein + Acetyl-CoA ⇌ Acetyl-ACP + CoA | cytosol | 2.3.1.38 | g.244081.CDS.1854 and g.244081.CDS.1225 | -
MCOATA: Malonyl Coenzyme A-Acp Transacylase | acyl carrier protein + Malonyl-CoA ⇌ CoA + Malonyl-[acyl-carrier protein] | cytosol | 2.3.1.85 | g.244081.CDS.1229 | -

Genes: g.244081.CDS.2513, g.244081.CDS.1958, g.244081.CDS.2068, g.244081.CDS.1854, g.244081.CDS.1225, g.244081.CDS.1229